Path2Models BMID000000142204: Reactions with no subsystem
Organism: Streptomyces venezuelae (strain ATCC 10712 / CBS 650.69 / DSM 40230 / JCM 4526 / NBRC 13096 / PD 04745)
19 reactions and 56 genes.

1. succinate:acceptor oxidoreductase (MNXR56677_i), EC 1.3.99.1
   AH2 + fumarate(2-) ⇌ succinate(2-) + an oxidized electron acceptor  (intracellular)
   Genes: SVEN_4531 or SVEN_4532 or SVEN_4533 or SVEN_4534 or SVEN_4752 or SVEN_4753 or SVEN_6835 or SVEN_6836 or SVEN_6837

2. O3-acetyl-L-serine:thiosulfate 2-amino-2-carboxyethyltransferase (reducing, L-cysteine-forming) (MNXR15807_i), EC 2.5.1.47, 2.5.1.49, 4.2.99.8
   H(+) + thioredoxin + trioxidosulfanidosulfate(1-) + O-acetyl-L-serine zwitterion ⇌ thioredoxin disulfide + acetate + L-cysteine zwitterion + HSO(3)(-)  (intracellular)
   Genes: SVEN_0690 or SVEN_2662 or SVEN_6263 or SVEN_7384 or SVEN_3577

3. citrate oxaloacetate-lyase (forming acetate from the pro-S carboxymethyl group of citrate) (MNXR1171_i), EC 4.1.3.6
   citrate ⇌ acetate + oxaloacetate  (intracellular)
   Genes: SVEN_1686 or SVEN_6305 or SVEN_2535 or SVEN_4205 or SVEN_5584

4. methanol:hydrogen-peroxide oxidoreductase (MNXR4427_i), EC 1.11.1.21, 1.11.1.6, 1.11.1.7
   2 H2O + formaldehyde ⇌ methanol + hydrogen peroxide  (intracellular)
   Genes: SVEN_0140 or SVEN_4860 or SVEN_6086 or SVEN_7254 or SVEN_0529 or SVEN_7337

5. Cystathionine L-homocysteine-lyase (deaminating) (MNXR14767_i), EC 4.4.1.8
   H2O + cystathionine ⇌ homocysteine zwitterion + NH4(+) + pyruvate  (intracellular)
   Genes: SVEN_3413

6. 2-Acetolactate pyruvate-lyase (carboxylating) (MNXR56370_i), EC 2.2.1.6
   pyruvate + 2-Hydroxyethyl-ThPP ⇌ H(+) + 2-acetyllactate + Thiamine diphosphate  (intracellular)
   Genes: SVEN_2553 or SVEN_5188 or SVEN_5189

7. pyruvate:NAD+ 2-oxidoreductase (CoA-acetylating) (MNXR4132_i), EC 1.2.1.-, 1.2.1.51, 1.2.4.1, 1.8.1.4, 2.3.1.12
   CoA + pyruvate + NAD(+) ⇌ NADH(2-) + CO(2) + acetyl-CoA(4-)  (intracellular)
   Genes: SVEN_1842 or SVEN_1845 or SVEN_2185 or SVEN_3043 or SVEN_3585 or SVEN_3586 or SVEN_3587 or SVEN_3603 or SVEN_3604 or SVEN_3605 or SVEN_3731 or SVEN_4588 or SVEN_6884

8. Acetyl-CoA:carbon-dioxide ligase (ADP-forming) (MNXR48676_i), EC 6.4.1.2
   acetyl-CoA(4-) + Carboxybiotin-carboxyl-carrier protein ⇌ malonyl-CoA(5-) + Holo-[carboxylase]  (intracellular)
   Genes: SVEN_6950 or SVEN_2566 or SVEN_4591

9. biotin-carboxyl-carrier-protein:carbon-dioxide ligase (ADP-forming) (MNXR48675_i), EC 6.3.4.14
   ATP + bicarbonate + Holo-[carboxylase] ⇌ Carboxybiotin-carboxyl-carrier protein + ADP + phosphate  (intracellular)
   Genes: SVEN_2566 or SVEN_4591 or SVEN_6950

10. Tetrahydrosarcinapterin + Acetyl-CoA <=> 5-Methyl-H4SPT + CoA + CO (R10219_i), EC 2.3.1.-
   5,6,7,8-tetrahydrosarcinapterin + acetyl-CoA(4-) ⇌ 5-methyltetrahydrosarcinapterin(4-) + CoA + carbon monoxide(1+)  (intracellular)
   Genes: SVEN_5953

11. 2-Oxoglutarate dehydrogenase complex (MNXR595_i), EC 1.2.1.52, 1.2.4.2, 1.8.1.4, 2.3.1.61
   CoA + 2-oxoglutarate + NAD(+) ⇌ NADH(2-) + CO(2) + succinyl-CoA(5-)  (intracellular)
   Genes: SVEN_1842 or SVEN_1843 or SVEN_3731 or SVEN_4303 or SVEN_4304 or SVEN_4588 or SVEN_4966 or SVEN_6884

12. 2-oxoglutarate:[dihydrolipoyllysine-residue succinyltransferase]-lipoyllysine 2-oxidoreductase (decarboxylating, acceptor-succinylating) (MNXR48458_i), EC 1.2.4.2
   2 H(+) + 2-oxoglutarate + Enzyme N6-(lipoyl)lysine ⇌ CO(2) + [Dihydrolipoyllysine-residue succinyltransferase] S-succinyldihydrolipoyllysine  (intracellular)
   Genes: SVEN_1842 or SVEN_1843 or SVEN_3731 or SVEN_4303 or SVEN_4304 or SVEN_4588 or SVEN_4966 or SVEN_6884

13. RXN-13158.c (MNXR5662_i), EC 1.1.1.85
   NAD(+) + (2R,3S)-3-isopropylmalate(2-) ⇌ NADH(2-) + CO(2) + 4-methyl-2-oxopentanoate  (intracellular)
   Genes: SVEN_5205

14. L-Histidinol:NAD+ oxidoreductase (MNXR2968_i), EC 1.1.1.23
   3 H(+) + 2 NADH(2-) + L-histidine zwitterion ⇌ L-histidinol(1+) + H2O + 2 NAD(+)  (intracellular)
   Genes: SVEN_1708

15. citrate hydroxymutase (MNXR30608_i), EC 4.2.1.3
   isocitrate(3-) ⇌ citrate  (intracellular)
   Genes: SVEN_5812

16. 3-isopropylmalate dehydratase (MNXR6217_i), EC 4.2.1.33
   (2S)-2-isopropylmalate(2-) ⇌ (2R,3S)-3-isopropylmalate(2-)  (intracellular)
   Genes: SVEN_5244 or SVEN_5245

17. BIOMASS_REACTION
   glycine + L-tyrosine zwitterion + L-aspartate(1-) + L-lysinium(1+) + L-threonine zwitterion + L-isoleucine zwitterion + L-leucine zwitterion + L-valine zwitterion + L-argininium(1+) + L-asparagine zwitterion + glutamate(1-) + L-glutamine zwitterion + L-proline + L-histidine zwitterion + L-alanine zwitterion + L-serine + L-cysteine zwitterion + L-methionine zwitterion + L-phenylalanine + L-tryptophan zwitterion + AMP + GMP(3-) + CMP + UMP(2-) + dAMP + dGMP(2-) + dCMP(2-) + dTMP + glycogen + ATP → ADP + phosphate + biomass  (biomass)

18. R07465 (MNXR17319_i)
   2-iminoacetate + C15815 + L-tyrosine zwitterion ⇌ 4-methyl-5-(2-phosphonatooxyethyl)thiazole(2-)  (intracellular)
   Genes: SVEN_1768

19. R07464 (MNXR17318_i)
   4-methyl-5-(2-phosphonatooxyethyl)thiazole(2-) ⇌ C15815 + 1-deoxy-D-xylulose 5-phosphate(2-) + L-tyrosine zwitterion  (intracellular)
   Genes: SVEN_1768

Genes: SVEN_4531, SVEN_4532, SVEN_4533, SVEN_4534, SVEN_4752, SVEN_4753, SVEN_6835, SVEN_6836, SVEN_6837, SVEN_1686, SVEN_6305, SVEN_2535, SVEN_4205, SVEN_5584, SVEN_2566, SVEN_4591, SVEN_6950, SVEN_0690, SVEN_2662, SVEN_6263, SVEN_7384, SVEN_3577, SVEN_2553, SVEN_5188, SVEN_5189, SVEN_0140, SVEN_4860, SVEN_6086, SVEN_7254, SVEN_0529, SVEN_7337, SVEN_1768, SVEN_3413, SVEN_5812, SVEN_1842, SVEN_1845, SVEN_2185, SVEN_3043, SVEN_3585, SVEN_3586, SVEN_3587, SVEN_3603, SVEN_3604, SVEN_3605, SVEN_3731, SVEN_4588, SVEN_6884, SVEN_1843, SVEN_4303, SVEN_4304, SVEN_4966, SVEN_5953, SVEN_5205, SVEN_5244, SVEN_5245, SVEN_1708